One subsystem of Path2Models BMID000000141003, a genome-scale metabolic model of Treponema denticola (strain ATCC 35405 / CIP 103919 / DSM 14222): 77 reactions and 77 genes.
The model assigns no subsystems; reactions are grouped by the KEGG pathway of their KEGG reaction, so a group may be only a fragment of its pathway. Arrows are two-way because the pipeline did not curate directions.

reaction | equation | compartment | EC | gene rule | PMID
ATP:pyruvate 2-O-phosphotransferase | pyruvate + ATP ⇌ H(+) + ADP + phosphoenolpyruvate | intracellular | 2.7.1.40 | pyk [TDE2535] or TDE_RS01705 [TDE0349] or MetaCyc_GJ7G_2580_MONOMER | -
GTP:pyruvate 2-O-phosphotransferase | H(+) + pyruvate + GTP ⇌ H(+) + GDP(2-) + phosphoenolpyruvate | intracellular | 2.7.1.40 | pyk [TDE2535] | -
2'-Deoxyguanosine 5'-diphosphate:oxidized-thioredoxin 2'-oxidoreductase | thioredoxin + GDP(2-) ⇌ thioredoxin disulfide + H2O + dGDP | intracellular | 1.17.4.1 | TDE_RS01635 [TDE0335] or TDE_RS01665 [TDE0341] | -
dGTP:pyruvate 2-O-phosphotransferase | pyruvate + dGTP(3-) ⇌ H(+) + dGDP + phosphoenolpyruvate | intracellular | 2.7.1.40 | pyk [TDE2535] | -
ATP:dGDP phosphotransferase | H(+) + ATP + dGDP ⇌ dGTP(3-) + ADP | intracellular | 2.7.4.6 | pyk [TDE2535] | -
2'-Deoxyguanosine 5'-triphosphate:oxydized-thioredoxin 2'-oxidoreductase | thioredoxin + GTP ⇌ thioredoxin disulfide + H2O + dGTP(3-) | intracellular | 1.17.4.2 | TDE_RS06365 [TDE1331] | -
Deoxyguanosine 5'-triphosphate:DNA deoxynucleotidyltransferase (DNA-directed) | diphosphate(3-) + DNA ⇌ dGTP(3-) + DNA | intracellular | 2.7.7.7 | dnaN [TDE0231] or holA [TDE0729] or polA [TDE1637] or TDE_RS09360 [TDE1971] or TDE_RS09475 [TDE1999] or dnaX [TDE2586] or dnaE [TDE2786] | -
2'-Deoxyguanosine 5'-triphosphate diphosphohydrolase | H2O + dGTP(3-) ⇌ H(+) + diphosphate(3-) + dGMP(2-) | intracellular | 3.5.4.25, 3.6.1.-, 3.6.1.19, 3.6.1.23, 3.6.1.55, 3.6.1.56 | rdgB [TDE2271] | -
5-phosphoribosylamine:diphosphate phospho-alpha-D-ribosyltransferase (glutamate-amidating) | H2O + L-glutamine zwitterion + 5-phosphoribosyl diphosphate ⇌ diphosphate(3-) + 5-phosphonato-D-ribosylaminium(1-) + L-glutamate | intracellular | 2.4.2.14 | purF [TDE2407] or MetaCyc_GJ7G_2449_MONOMER | -
Xanthosine-5'-phosphate:L-glutamine amido-ligase (AMP-forming) | H2O + 5'-xanthylate(2-) + ATP + L-glutamine zwitterion ⇌ 2 H(+) + diphosphate(3-) + GMP(3-) + AMP + L-glutamate | intracellular | 6.3.4.1, 6.3.5.2 | guaA [TDE1718] or MetaCyc_GJ7G_1747_MONOMER | -
5'-Phosphoribosylformylglycinamide:L-glutamine amido-ligase (ADP-forming) | H2O + ATP + L-glutamine zwitterion + N(2)-formyl-N(1)-(5-phospho-D-ribosyl)glycinamide(2-) ⇌ H(+) + 2-(Formamido)-N1-(5-prime-phosphoribosyl)acetamidine + ADP + L-glutamate + phosphate | intracellular | 6.3.5.3 | purL [TDE1279] or purQ [TDE1405] or MetaCyc_GJ7G_1299_MONOMER or MetaCyc_GJ7G_1428_MONOMER | -
2-(Formamido)-N1-(5-phosphoribosyl)acetamidine cyclo-ligase (ADP-forming) | H(+) + ATP + 2-(Formamido)-N1-(5-prime-phosphoribosyl)acetamidine ⇌ H(+) + 5-amino-1-(5-phosphonato-D-ribosyl)imidazol-3-ium + ADP + phosphate | intracellular | 6.3.3.1 | purM [TDE1266] or MetaCyc_GJ7G_1286_MONOMER | -
5-amino-1-(5-phospho-D-ribosyl)imidazole:carbon-dioxide ligase (ADP-forming) | 2 H(+) + 5-carboxylatoamino-1-(5-O-phosphonato-D-ribosyl)imidazole(3-) + ADP + phosphate ⇌ ATP + 5-amino-1-(5-phosphonato-D-ribosyl)imidazol-3-ium + bicarbonate | intracellular | 6.3.4.18 | - | -
1-(5-phospho-D-ribosyl)-5-amino-4-imidazolecarboxylate carboxy-lyase | 2 H(+) + 5-amino-1-(5-phosphonato-D-ribosyl)imidazole-4-carboxylate ⇌ CO(2) + 5-amino-1-(5-phosphonato-D-ribosyl)imidazol-3-ium | intracellular | 4.1.1.21 | MetaCyc_GJ7G_699_MONOMER | -
ATP:carbamate phosphotransferase | 2 H(+) + carbamoyl phosphate(2-) + ADP ⇌ CO(2) + NH4(+) + ATP | intracellular | 2.7.2.2 | arcC [TDE2476] or MetaCyc_GJ7G_2520_MONOMER | -
Deoxyadenosine aminohydrolase | H(+) + H2O + 2'-deoxyadenosine ⇌ NH4(+) + 2'-deoxyinosine | intracellular | 3.5.4.17, 3.5.4.4 | TDE_RS00905 [TDE0188] or MetaCyc_GJ7G_189_MONOMER | -
Deoxyinosine:orthophosphate ribosyltransferase | hypoxanthine + 2-deoxy-alpha-D-ribose 1-phosphate(2-) ⇌ phosphate + 2'-deoxyinosine | intracellular | 2.4.2.1, 2.4.2.4 | deoD [TDE0463] or MetaCyc_GJ7G_470_MONOMER | -
Adenosine aminohydrolase | H(+) + H2O + adenosine ⇌ NH4(+) + inosine | intracellular | 3.5.4.4 | TDE_RS00905 [TDE0188] or MetaCyc_GJ7G_189_MONOMER | -
inosine:phosphate alpha-D-ribosyltransferase | hypoxanthine + alpha-D-ribose 1-phosphate(2-) ⇌ inosine + phosphate | intracellular | 2.4.2.1, 2.4.2.15, 2.4.2.44 | deoD [TDE0463] or MetaCyc_GJ7G_470_MONOMER | -
Inosine 5'-monophosphate phosphohydrolase | inosine + phosphate ⇌ IMP(2-) + H2O | intracellular | 3.1.3.1, 3.1.3.31, 3.1.3.5 | MetaCyc_GJ7G_2296_MONOMER | -
IMP:NAD+ oxidoreductase | H(+) + NADH(2-) + 5'-xanthylate(2-) ⇌ IMP(2-) + H2O + NAD(+) | intracellular | 1.1.1.205 | TDE_RS12555 [TDE2665] or MetaCyc_GJ7G_2714_MONOMER | -
Inosine 5'-triphosphate pyrophosphohydrolase | H2O + ITP(3-) ⇌ H(+) + diphosphate(3-) + IMP(2-) | intracellular | 3.6.1.-, 3.6.1.19, 3.6.1.8 | rdgB [TDE2271] | -
IMP 1,2-hydrolase (decyclizing) | IMP(2-) + H2O ⇌ 5-formamido-1-(5-phospho-D-ribosyl)imidazole-4-carboxamide(2-) | intracellular | 2.1.2.3, 3.5.4.10 | purH [TDE1896] or MetaCyc_GJ7G_1929_MONOMER | -
10-Formyltetrahydrofolate:5'-phosphoribosyl-5-amino-4-imidazolecarboxamide formyltransferase | 10-formyltetrahydrofolate(2-) + 5-amino-1-(5-phospho-D-ribosyl)imidazole-4-carboxamide(2-) ⇌ 5-formamido-1-(5-phospho-D-ribosyl)imidazole-4-carboxamide(2-) + (6S)-5,6,7,8-tetrahydrofolate | intracellular | 2.1.2.3 | purH [TDE1896] or TDE_RS00100 [TDE0019] or purN [TDE1897] or MetaCyc_GJ7G_1929_MONOMER | -
5-formaminoimidazole-4-carboxamide-1-beta-D-ribofuranosyl 5'-monophosphate synthetase | ATP + 5-amino-1-(5-phospho-D-ribosyl)imidazole-4-carboxamide(2-) + formate ⇌ 5-formamido-1-(5-phospho-D-ribosyl)imidazole-4-carboxamide(2-) + ADP + phosphate | intracellular | 6.3.4.- | purH [TDE1896] | -
10-Formyltetrahydrofolate:5'-phosphoribosylglycinamide formyltransferase | H(+) + N(2)-formyl-N(1)-(5-phospho-D-ribosyl)glycinamide(2-) + (6S)-5,6,7,8-tetrahydrofolate ⇌ 10-formyltetrahydrofolate(2-) + N(1)-(5-phospho-D-ribosyl)glycinamide(1-) | intracellular | 2.1.2.2 | purN [TDE1897] or TDE_RS00100 [TDE0019] or purH [TDE1896] or MetaCyc_GJ7G_1930_MONOMER | -
5-Phospho-D-ribosylamine:glycine ligase (ADP-forming) | H(+) + N(1)-(5-phospho-D-ribosyl)glycinamide(1-) + ADP + phosphate ⇌ glycine + ATP + 5-phosphonato-D-ribosylaminium(1-) | intracellular | 6.3.4.13 | purD [TDE1267] or MetaCyc_GJ7G_1287_MONOMER | -
5-Formiminotetrahydrofolate:glycine N-formiminotransferase | glycine + 5-formimidoyltetrahydrofolate(2-) ⇌ N-formimidoylglycine zwitterion + (6S)-5,6,7,8-tetrahydrofolate | intracellular | 2.1.2.4 | ftcD [TDE0296] | -
IMP:L-aspartate ligase (GDP-forming) | H(+) + IMP(2-) + L-aspartate(1-) + GTP ⇌ 2 H(+) + GDP(2-) + N(6)-(1,2-dicarboxylatoethyl)-AMP(4-) + phosphate | intracellular | 6.3.4.4 | - | -
N6-(1,2-dicarboxyethyl)AMP AMP-lyase (fumarate-forming) | AMP + fumarate(2-) ⇌ N(6)-(1,2-dicarboxylatoethyl)-AMP(4-) | intracellular | 4.3.2.2 | TDE_RS07175 [TDE1499] or MetaCyc_GJ7G_1522_MONOMER | -
polyribonucleotide:phosphate guanylyltransferase | A 3'-phosphopolynucleotide + phosphate ⇌ GDP(2-) + A 3'-phosphopolynucleotide | intracellular | 2.7.7.8 | pnp [TDE1041] | -
polyribonucleotide:phosphate adenylyltransferase | A 3'-phosphopolynucleotide + phosphate ⇌ A 3'-phosphopolynucleotide + ADP | intracellular | 2.7.7.8 | pnp [TDE1041] | -
ATP:polynucleotide adenylyltransferase | ATP + A 3'-phosphopolynucleotide ⇌ diphosphate(3-) + A 3'-phosphopolynucleotide | intracellular | 2.7.7.19, 2.7.7.48, 2.7.7.6 | TDE_RS00290 [TDE0056] or TDE_RS03830 [TDE0791] or rpoC [TDE2420] or rpoB [TDE2421] | -
GTP:RNA guanylyltransferase (DNA-directed) | A 3'-phosphopolynucleotide + GTP ⇌ diphosphate(3-) + A 3'-phosphopolynucleotide | intracellular | 2.7.7.48, 2.7.7.6 | TDE_RS00290 [TDE0056] or TDE_RS03830 [TDE0791] or rpoC [TDE2420] or rpoB [TDE2421] | -
ATP diphosphate-lyase (cyclizing; 3',5'-cyclic-AMP-forming) | ATP ⇌ diphosphate(3-) + 3',5'-cyclic AMP(1-) | intracellular | 4.6.1.1 | TDE_RS02000 [TDE0411] or TDE_RS09415 [TDE1986] or MetaCyc_GJ7G_2023_MONOMER | -
Deoxyadenosine 5'-triphosphate:DNA deoxynucleotidyltransferase (DNA-directed) | diphosphate(3-) + DNA ⇌ dATP + DNA | intracellular | 2.7.7.7 | dnaN [TDE0231] or holA [TDE0729] or polA [TDE1637] or TDE_RS09360 [TDE1971] or TDE_RS09475 [TDE1999] or dnaX [TDE2586] or dnaE [TDE2786] | -
2'-Deoxyadenosine 5'-triphosphate:oxydized-thioredoxin 2'-oxidoreductase | thioredoxin + ATP ⇌ thioredoxin disulfide + H2O + dATP | intracellular | 1.17.4.2 | TDE_RS06365 [TDE1331] | -
dATP:pyruvate 2-O-phosphotransferase | pyruvate + dATP ⇌ H(+) + dADP + phosphoenolpyruvate | intracellular | 2.7.1.40 | pyk [TDE2535] | -
2'-Deoxyadenosine 5'-diphosphate:oxidized-thioredoxin 2'-oxidoreductase | thioredoxin + ADP ⇌ thioredoxin disulfide + H2O + dADP | intracellular | 1.17.4.1 | TDE_RS01635 [TDE0335] or TDE_RS01665 [TDE0341] or MetaCyc_GJ7G_342_MONOMER or MetaCyc_GJ7G_348_MONOMER | -
ATP:dAMP phosphotransferase | dADP + ADP ⇌ ATP + dAMP | intracellular | 2.7.4.11, 2.7.4.3 | TDE_RS05320 [TDE1112] | -
ATP:dADP phosphotransferase | ATP + dADP ⇌ dATP + ADP | intracellular | 2.7.4.6 | pyk [TDE2535] | -
AMP:diphosphate phospho-D-ribosyltransferase | adenine + 5-phosphoribosyl diphosphate ⇌ diphosphate(3-) + AMP | intracellular | 2.4.2.7, 2.4.2.8 | TDE_RS08070 [TDE1684] or MetaCyc_GJ7G_1713_MONOMER | -
Xanthosine-5'-phosphate:ammonia ligase (AMP-forming) | 2 H(+) + diphosphate(3-) + GMP(3-) + AMP ⇌ NH4(+) + 5'-xanthylate(2-) + ATP | intracellular | 6.3.4.1, 6.3.5.2 | guaA [TDE1718] or MetaCyc_GJ7G_1747_MONOMER | -
Guanine aminohydrolase | H(+) + H2O + guanine ⇌ NH4(+) + 9H-xanthine | intracellular | 3.5.4.3 | - | -
Xanthosine:orthophosphate ribosyltransferase | 9H-xanthine + alpha-D-ribose 1-phosphate(2-) ⇌ xanthosine + phosphate | intracellular | 2.4.2.-, 2.4.2.1 | deoD [TDE0463] or MetaCyc_GJ7G_470_MONOMER | -
Xanthosine 5'-phosphate phosphohydrolase | H2O + 5'-xanthylate(2-) ⇌ xanthosine + phosphate | intracellular | 3.1.3.5 | MetaCyc_GJ7G_2296_MONOMER | -
hypoxanthine:NAD+ oxidoreductase | H2O + hypoxanthine + NAD(+) ⇌ H(+) + NADH(2-) + 9H-xanthine | intracellular | 1.1.1.204, 1.17.1.4 | MetaCyc_GJ7G_739_MONOMER | -
XMP:pyrophosphate phosphoribosyltransferase | 9H-xanthine + 5-phosphoribosyl diphosphate ⇌ diphosphate(3-) + 5'-xanthylate(2-) | intracellular | 2.4.2.22, 2.4.2.8 | - | -
GTP diphosphohydrolase (diphosphate-forming) | H2O + GTP ⇌ H(+) + diphosphate(3-) + GMP(3-) | intracellular | 3.5.4.25, 3.6.1.19, 3.6.1.55, 3.6.1.8, 3.6.1.9 | rdgB [TDE2271] | -
GMP:diphosphate 5-phospho-alpha-D-ribosyltransferase | guanine + 5-phosphoribosyl diphosphate ⇌ diphosphate(3-) + GMP(3-) | intracellular | 2.4.2.22, 2.4.2.7, 2.4.2.8 | TDE_RS08070 [TDE1684] | -
ATP:GMP phosphotransferase | H(+) + GMP(3-) + ATP ⇌ GDP(2-) + ADP | intracellular | 2.7.4.8 | - | -
ATP:GDP phosphotransferase | H(+) + GTP + ADP ⇌ ATP + GDP(2-) | intracellular | 2.7.4.6, 2.7.4.8 | pyk [TDE2535] | -
GTP phosphohydrolase | H(+) + H2O + GTP ⇌ H(+) + GDP(2-) + phosphate | intracellular | 3.6.1.15, 3.6.1.3, 3.6.1.5, 3.6.5.-, 3.6.5.1, 3.6.5.2, 3.6.5.3, 3.6.5.4, 3.6.5.5, 3.6.5.6, 3.6.5.n1 | MetaCyc_GJ7G_1472_MONOMER or MetaCyc_GJ7G_1780_MONOMER or MetaCyc_GJ7G_2776_MONOMER or MetaCyc_GJ7G_777_MONOMER | -
Guanosine 5'-monophosphate phosphohydrolase | guanosine + phosphate ⇌ GMP(3-) + H2O | intracellular | 3.1.3.1, 3.1.3.2, 3.1.3.25, 3.1.3.31, 3.1.3.5, 3.1.3.6, 3.6.1.11 | MetaCyc_GJ7G_2296_MONOMER | -
XTP pyrophosphohydrolase | H(+) + diphosphate(3-) + 5'-xanthylate(2-) ⇌ XTP(3-) + H2O | intracellular | 3.6.1.-, 3.6.1.19 | rdgB [TDE2271] | -
2'-Deoxyinosine-5'-triphosphate pyrophosphohydrolase | dITP + H2O ⇌ H(+) + diphosphate(3-) + dIMP | intracellular | 3.6.1.-, 3.6.1.19 | rdgB [TDE2271] | -
GTP diphosphate-lyase (cyclizing; 3',5'-cyclic-GMP-forming) | diphosphate(3-) + 3',5'-cyclic GMP(1-) ⇌ GTP | intracellular | 4.6.1.1, 4.6.1.2 | TDE_RS02000 [TDE0411] or TDE_RS09415 [TDE1986] | -
1-(5'-Phosphoribosyl)-5-amino-4-imidazolecarboxamide:pyrophosphate phosphoribosyltransferase | 5-phosphoribosyl diphosphate + 5-amino-4-imidazolecarboxyamide ⇌ diphosphate(3-) + 5-amino-1-(5-phospho-D-ribosyl)imidazole-4-carboxamide(2-) | intracellular | 2.4.2.7 | TDE_RS08070 [TDE1684] | -
1-(5'-Phosphoribosyl)-5-amino-4-(N-succinocarboxamide)-imidazole AMP-lyase | (2S)-2-[5-amino-1-(5-O-phosphonato-beta-D-ribosyl)imidazole-4-carboxamido]succinate ⇌ 5-amino-1-(5-phospho-D-ribosyl)imidazole-4-carboxamide(2-) + fumarate(2-) | intracellular | 4.3.2.2 | TDE_RS07175 [TDE1499] or MetaCyc_GJ7G_1522_MONOMER | -
IMP:diphosphate phospho-D-ribosyltransferase | hypoxanthine + 5-phosphoribosyl diphosphate ⇌ diphosphate(3-) + IMP(2-) | intracellular | 2.4.2.8 | - | -
ATP:D-ribose-5-phosphate diphosphotransferase | H(+) + AMP + 5-phosphoribosyl diphosphate ⇌ ATP + D-ribose 5-phosphate | intracellular | 2.7.6.1 | TDE_RS12820 [TDE2723] or MetaCyc_GJ7G_2772_MONOMER | -
D-Ribose 1,5-phosphomutase | alpha-D-ribose 1-phosphate(2-) ⇌ D-ribose 5-phosphate | intracellular | 5.4.2.2, 5.4.2.7 | TDE_RS04180 [TDE0864] or TDE_RS09470 [TDE1998] | -
1-(5-Phosphoribosyl)-5-amino-4-carboxyimidazole:L-aspartate ligase (ADP-forming) | H(+) + (2S)-2-[5-amino-1-(5-O-phosphonato-beta-D-ribosyl)imidazole-4-carboxamido]succinate + ADP + phosphate ⇌ ATP + L-aspartate(1-) + 5-amino-1-(5-phosphonato-D-ribosyl)imidazole-4-carboxylate | intracellular | 6.3.2.6 | TDE_RS03315 [TDE0686] or MetaCyc_GJ7G_698_MONOMER | -
5-carboxyamino-1-(5-phospho-D-ribosyl)imidazole carboxymutase | 5-amino-1-(5-phosphonato-D-ribosyl)imidazole-4-carboxylate ⇌ 5-carboxylatoamino-1-(5-O-phosphonato-D-ribosyl)imidazole(3-) | intracellular | 5.4.99.18 | purE [TDE0687] or MetaCyc_GJ7G_699_MONOMER | -
ATP:AMP phosphotransferase | AMP + ATP ⇌ 2 ADP | intracellular | 2.7.4.3 | TDE_RS05320 [TDE1112] or MetaCyc_GJ7G_1127_MONOMER | -
Adenosine:phosphate alpha-D-ribosyltransferase | adenosine + phosphate ⇌ adenine + alpha-D-ribose 1-phosphate(2-) | intracellular | 2.4.2.1, 2.4.2.28 | deoD [TDE0463] or MetaCyc_GJ7G_470_MONOMER | -
Deoxyadenosine:orthophosphate ribosyltransferase | adenine + 2-deoxy-alpha-D-ribose 1-phosphate(2-) ⇌ 2'-deoxyadenosine + phosphate | intracellular | 2.4.2.1, 2.4.2.4 | deoD [TDE0463] | -
Adenosine ribohydrolase | H2O + adenosine ⇌ adenine + beta-D-ribose | intracellular | 3.2.2.1, 3.2.2.7, 3.2.2.8 | deoD [TDE0463] | -
guanosine:phosphate alpha-D-ribosyltransferase | guanine + alpha-D-ribose 1-phosphate(2-) ⇌ guanosine + phosphate | intracellular | 2.4.2.1, 2.4.2.15 | deoD [TDE0463] or MetaCyc_GJ7G_470_MONOMER | -
Deoxyguanosine:orthophosphate ribosyltransferase | guanine + 2-deoxy-alpha-D-ribose 1-phosphate(2-) ⇌ 2'-deoxyguanosine + phosphate | intracellular | 2.4.2.1, 2.4.2.4 | deoD [TDE0463] or MetaCyc_GJ7G_470_MONOMER | -
2',3'-Cyclic GMP 3'-nucleotidohydrolase | H2O + 2',3'-cyclic GMP ⇌ H(+) + 3'-GMP | intracellular | 3.1.4.16 | TDE_RS04210 [TDE0870] | -
2',3'-Cyclic AMP 3'-nucleotidohydrolase | H2O + 2',3'-cyclic AMP ⇌ H(+) + 3'-AMP | intracellular | 3.1.4.16 | TDE_RS04210 [TDE0870] | -
ATP phosphohydrolase | H2O + ATP ⇌ H(+) + ADP + phosphate | intracellular | 3.6.3.6 | TDE_RS06620 [TDE1381] or TDE_RS08045 [TDE1679] or TDE_RS08055 [TDE1681] or TDE_RS08060 [TDE1682] or TDE_RS08065 [TDE1683] or MetaCyc_GJ7G_236_MONOMER | -
ATP:ADP phosphatransferase | ATP + ADP ⇌ ATP + ADP | intracellular | 2.4.2.12, 2.7.4.6, 3.6.4.10 | pyk [TDE2535] | -
Carbamoyl-phosphate:oxamate carbamoyltransferase | oxalurate + phosphate ⇌ carbamoyl phosphate(2-) + oxamate | intracellular | 2.1.3.5 | - | -
(S)-Ureidoglycolate:NADP+ oxidoreductase | H(+) + oxalurate + NADPH ⇌ (-)-ureidoglycolate + NADP(+) | intracellular | 1.1.1.154 | - | -
Adenosine 5'-monophosphate phosphohydrolase | adenosine + phosphate ⇌ AMP + H2O | intracellular | 3.1.3.1, 3.1.3.2, 3.1.3.31, 3.1.3.5, 3.1.3.6, 3.6.1.11, 3.6.1.5, 3.6.1.9 | MetaCyc_GJ7G_2296_MONOMER | -

Genes: pyk, TDE_RS01705, MetaCyc_GJ7G_2580_MONOMER, TDE_RS12820, MetaCyc_GJ7G_2772_MONOMER, TDE_RS04180, TDE_RS09470, TDE_RS01635, TDE_RS01665, purF, MetaCyc_GJ7G_2449_MONOMER, purD, MetaCyc_GJ7G_1287_MONOMER, purN, TDE_RS00100, purH, MetaCyc_GJ7G_1930_MONOMER, purM, MetaCyc_GJ7G_1286_MONOMER, MetaCyc_GJ7G_1929_MONOMER, TDE_RS07175, MetaCyc_GJ7G_1522_MONOMER, TDE_RS03315, MetaCyc_GJ7G_698_MONOMER, pnp, TDE_RS02000, TDE_RS09415, MetaCyc_GJ7G_2023_MONOMER, TDE_RS00290, TDE_RS03830, rpoC, rpoB, TDE_RS06365, dnaN, holA, polA, TDE_RS09360, TDE_RS09475, dnaX, dnaE, MetaCyc_GJ7G_342_MONOMER, MetaCyc_GJ7G_348_MONOMER, TDE_RS05320, MetaCyc_GJ7G_1127_MONOMER, TDE_RS08070, MetaCyc_GJ7G_1713_MONOMER, TDE_RS00905, MetaCyc_GJ7G_189_MONOMER, deoD, MetaCyc_GJ7G_470_MONOMER, TDE_RS12555, MetaCyc_GJ7G_2714_MONOMER, guaA, MetaCyc_GJ7G_1747_MONOMER, purL, purQ, MetaCyc_GJ7G_1299_MONOMER, MetaCyc_GJ7G_1428_MONOMER, rdgB, TDE_RS04210, arcC, MetaCyc_GJ7G_2520_MONOMER, purE, MetaCyc_GJ7G_699_MONOMER, TDE_RS06620, TDE_RS08045, TDE_RS08055, TDE_RS08060, TDE_RS08065, MetaCyc_GJ7G_236_MONOMER, ftcD, MetaCyc_GJ7G_1472_MONOMER, MetaCyc_GJ7G_1780_MONOMER, MetaCyc_GJ7G_2776_MONOMER, MetaCyc_GJ7G_777_MONOMER, MetaCyc_GJ7G_2296_MONOMER, MetaCyc_GJ7G_739_MONOMER

Subsystem: Purine metabolism